# Triacylglycerol Metabolism TG(10:0/10:0/25:0) (SMP0006819, PW007677)

Organism: Saccharomyces cerevisiae
Category: Metabolic

## Description
A triglyceride (TG, triacylglycerol, TAG, or triacylglyceride) is an ester derived from glycerol and three fatty acids. The biosynthesis of triacylglycerol is localized to the endoplasmic reticulum membrane and starts with glycerol 3-phosphate reacting with acyl-CoA through a glycerol-3-phosphate O-acyltransferase resulting in the release of lysophosphatidic acid (LPA). This, in turn, reacts with an acyl-CoA through a lipase complex resulting in the release of CoA and phosphatidic acid. Phosphatidic acid reacts with water through a phosphatidic acid phosphohydrolase 1 resulting in the release of a phosphate and a diacylglycerol. This reaction can be reversed through a CTP-dependent diacylglycerol kinase. The diacylglycerol reacts in the endoplasmic reticulum with an acyl-CoA through a diacylglycerol O-acyltransferase resulting in the release of coenzyme A and a triacylglycerol. Triacylglycerol metabolism begins with a reaction with water through lipase resulting in the release of a fatty acid, hydrogen ion, and a diacylglycerol. Diacylglycerol then reacts with a lipase 3 resulting in the release of a fatty acid and a monoacylglycerol. Monoacylglycerol reacts with monoglyceride lipase resulting in the release of a fatty acid in glycerol.

## Proteins
Lipase 3 (TGL3, P40308); Lipase 2 (TGL2, P54857); Lipase 5 (TGL5, Q12043); Lipase 4 (TGL4, P36165); Diacylglycerol O-acyltransferase 1 (DGA1, Q08650); Sterol esterase TGL1 (TGL1, P34163); Monoglyceride lipase (YJU3, P28321); Glycerol-3-phosphate O-acyltransferase 2 (GPT2, P36148); Glycerol-3-phosphate O-acyltransferase 1 (SCT1, P32784); acyl-CoA:lyso-phospholipid acyltransferase (ALE1, Q08548); Probable 1-acyl-sn-glycerol-3-phosphate acyltransferase (SLC1, P33333); Lysophosphatidic acid:oleoyl-CoA acyltransferase 1 (LOA1, Q06508); glycerol-3-phosphate O-acyltransferase / dihydroxyacetone phosphate acyltransferase (GPT2, P36148); CTP-dependent diacylglycerol kinase 1 (DGK1, Q12382); Phosphatidic acid phosphohydrolase 1 (PAH1, P32567)

## Metabolites
CDP; Coenzyme A; Cytidine triphosphate; DG(10:0/25:0/0:0); Fatty Acid; Glycerol; Glycerol 3-phosphate; Hydrogen Ion; LPA(10:0/0:0); MG(10:0/0:0/0:0); PA(10:0/10:0); Palmitic acid; Phosphate; TG(10:0/10:0/25:0); Water; long-chain fatty acyl-CoA

## Reactions
1. long-chain fatty acyl-CoA + Glycerol 3-phosphate => Coenzyme A + LPA(10:0/0:0); catalysed by Glycerol-3-phosphate O-acyltransferase (GPT2, SCT1); EC 2.3.1.15,2.3.1.42
2. LPA(10:0/0:0) + long-chain fatty acyl-CoA => Coenzyme A + PA(10:0/10:0); catalysed by oleoyl-CoA: lysophosphatidate acyltransferase (LOA1, ALE1, TGL4, SLC1, TGL5); EC 2.3.1.23,2.3.1.51
3. Water + PA(10:0/10:0) => DG(10:0/25:0/0:0) + Phosphate; catalysed by Phosphatidic acid phosphohydrolase 1 (PAH1); EC 3.1.3.4
4. DG(10:0/25:0/0:0) + Cytidine triphosphate => CDP + Hydrogen Ion + PA(10:0/10:0); catalysed by CTP-dependent diacylglycerol kinase 1 (DGK1); EC 2.7.1.174
5. DG(10:0/25:0/0:0) + long-chain fatty acyl-CoA => Coenzyme A + TG(10:0/10:0/25:0); catalysed by Diacylglycerol O-acyltransferase 1 (DGA1); EC 2.3.1.20,2.3.1.22
6. Water + TG(10:0/10:0/25:0) => DG(10:0/25:0/0:0) + Hydrogen Ion + Fatty Acid; catalysed by triacylglycerol lipase complex (TGL3, TGL4, TGL5, TGL1, TGL2); EC 3.1.1.13
7. DG(10:0/25:0/0:0) + Water => Palmitic acid + Hydrogen Ion + MG(10:0/0:0/0:0); catalysed by Lipase 3 (TGL3); EC 3.1.1.3
8. Water + MG(10:0/0:0/0:0) => Glycerol + Palmitic acid + Hydrogen Ion; catalysed by Monoglyceride lipase (YJU3); EC 3.1.1.23
9. DG(10:0/25:0/0:0) + MG(10:0/0:0/0:0) => TG(10:0/10:0/25:0)
10. long-chain fatty acyl-CoA + Glycerol 3-phosphate => Coenzyme A + LPA(10:0/0:0); catalysed by glycerol-3-phosphate O-acyltransferase / dihydroxyacetone phosphate acyltransferase (GPT2); EC 2.3.1.15,2.3.1.42

## References
PMID 10515935, PMID 16916618, PMID 16267052